Metabolic pathways - Candidatus Nitronauta litoralis (part 1 of 5)
KEGG pathway nli01100
Organism: Candidatus Nitronauta litoralis (Prokaryotes > Bacteria > Nitrospinota > Nitronauta)
Genes are placed on KEGG's reference pathway by orthology. The organism may not use every step.
Only part of this genome's gene assignments is listed here.
Class: Pathway map

[Fatty acid biosynthesis, elongation (module M00083, complete in this genome)]
(1) Acetyl-[acyl-carrier protein] + Malonyl-[acyl-carrier protein] <=> Acetoacetyl-[acp]. Acetyl-[acyl-carrier protein] + Malonyl-[acyl-carrier protein] <=> Acetoacetyl-[acp] + CO2 + Acyl-carrier protein (R04355, EC 2.3.1.179, 2.3.1.41). Catalysed by 3-oxoacyl-[acyl-carrier-protein] synthase I: G3M70_08310; 3-oxoacyl-[acyl-carrier-protein] synthase II: G3M70_04945, G3M70_05085, fabF (G3M70_15975).
(2) Acetoacetyl-[acp] <=> (3R)-3-Hydroxybutanoyl-[acyl-carrier protein]. (3R)-3-Hydroxybutanoyl-[acyl-carrier protein] + NADP+ <=> Acetoacetyl-[acp] + NADPH + H+ (R04533, EC 1.1.1.100). Catalysed by 3-oxoacyl-[acyl-carrier protein] reductase: G3M70_05315, G3M70_08730, fabG (G3M70_15965).
(3) (3R)-3-Hydroxybutanoyl-[acyl-carrier protein] <=> But-2-enoyl-[acyl-carrier protein]. (3R)-3-Hydroxybutanoyl-[acyl-carrier protein] <=> But-2-enoyl-[acyl-carrier protein] + H2O (R04428, EC 4.2.1.59). Catalysed by 3-hydroxyacyl-[acyl-carrier-protein] dehydratase: fabZ (G3M70_04305), G3M70_05310.
(4) But-2-enoyl-[acyl-carrier protein] <=> Butyryl-[acp]. Butyryl-[acp] + NAD+ <=> But-2-enoyl-[acyl-carrier protein] + NADH + H+ (R04429, EC 1.3.1.9). Catalysed by enoyl-[acyl-carrier protein] reductase I: G3M70_05305. Alternatively: Butyryl-[acp] + NADP+ <=> But-2-enoyl-[acyl-carrier protein] + NADPH + H+ (R04430, EC 1.3.1.10). Catalysed by enoyl-[acyl-carrier protein] reductase I: G3M70_05305.
(5) Butyryl-[acp] + Malonyl-[acyl-carrier protein] <=> 3-Oxohexanoyl-[acp]. Butyryl-[acp] + Malonyl-[acyl-carrier protein] <=> 3-Oxohexanoyl-[acp] + CO2 + Acyl-carrier protein (R04952, EC 2.3.1.179, 2.3.1.41). Catalysed by 3-oxoacyl-[acyl-carrier-protein] synthase I: G3M70_08310; 3-oxoacyl-[acyl-carrier-protein] synthase II: G3M70_04945, G3M70_05085, fabF.
(6) 3-Oxohexanoyl-[acp] <=> (3R)-3-Hydroxyhexanoyl-[acyl-carrier protein]. (3R)-3-Hydroxyhexanoyl-[acyl-carrier protein] + NADP+ <=> 3-Oxohexanoyl-[acp] + NADPH + H+ (R04953, EC 1.1.1.100). Catalysed by 3-oxoacyl-[acyl-carrier protein] reductase: G3M70_05315, G3M70_08730, fabG.
(7) (3R)-3-Hydroxyhexanoyl-[acyl-carrier protein] <=> trans-Hex-2-enoyl-[acp]. (3R)-3-Hydroxyhexanoyl-[acyl-carrier protein] <=> trans-Hex-2-enoyl-[acp] + H2O (R04954, EC 4.2.1.59). Catalysed by 3-hydroxyacyl-[acyl-carrier-protein] dehydratase: fabZ, G3M70_05310.
(8) trans-Hex-2-enoyl-[acp] <=> Hexanoyl-[acp]. Hexanoyl-[acp] + NAD+ <=> trans-Hex-2-enoyl-[acp] + NADH + H+ (R04955, EC 1.3.1.9). Catalysed by enoyl-[acyl-carrier protein] reductase I: G3M70_05305. Alternatively: Hexanoyl-[acp] + NADP+ <=> trans-Hex-2-enoyl-[acp] + NADPH + H+ (R04956, EC 1.3.1.10). Catalysed by enoyl-[acyl-carrier protein] reductase I: G3M70_05305.
(9) Hexanoyl-[acp] + Malonyl-[acyl-carrier protein] <=> 3-Oxooctanoyl-[acp]. Hexanoyl-[acp] + Malonyl-[acyl-carrier protein] <=> 3-Oxooctanoyl-[acp] + CO2 + Acyl-carrier protein (R04957, EC 2.3.1.179, 2.3.1.41). Catalysed by 3-oxoacyl-[acyl-carrier-protein] synthase I: G3M70_08310; 3-oxoacyl-[acyl-carrier-protein] synthase II: G3M70_04945, G3M70_05085, fabF.
(10) 3-Oxooctanoyl-[acp] <=> (3R)-3-Hydroxyoctanoyl-[acyl-carrier protein]. (3R)-3-Hydroxyoctanoyl-[acyl-carrier protein] + NADP+ <=> 3-Oxooctanoyl-[acp] + NADPH + H+ (R04536, EC 1.1.1.100). Catalysed by 3-oxoacyl-[acyl-carrier protein] reductase: G3M70_05315, G3M70_08730, fabG.
(11) (3R)-3-Hydroxyoctanoyl-[acyl-carrier protein] <=> trans-Oct-2-enoyl-[acp]. (3R)-3-Hydroxyoctanoyl-[acyl-carrier protein] <=> trans-Oct-2-enoyl-[acp] + H2O (R04537, EC 4.2.1.59). Catalysed by 3-hydroxyacyl-[acyl-carrier-protein] dehydratase: fabZ, G3M70_05310.
(12) trans-Oct-2-enoyl-[acp] <=> Octanoyl-[acp]. Octanoyl-[acp] + NAD+ <=> trans-Oct-2-enoyl-[acp] + NADH + H+ (R04958, EC 1.3.1.9). Catalysed by enoyl-[acyl-carrier protein] reductase I: G3M70_05305. Alternatively: Octanoyl-[acp] + NADP+ <=> trans-Oct-2-enoyl-[acp] + NADPH + H+ (R04959, EC 1.3.1.10). Catalysed by enoyl-[acyl-carrier protein] reductase I: G3M70_05305.
(13) Octanoyl-[acp] + Malonyl-[acyl-carrier protein] <=> 3-Oxodecanoyl-[acp]. Octanoyl-[acp] + Malonyl-[acyl-carrier protein] <=> 3-Oxodecanoyl-[acp] + CO2 + Acyl-carrier protein (R04960, EC 2.3.1.179, 2.3.1.41). Catalysed by 3-oxoacyl-[acyl-carrier-protein] synthase I: G3M70_08310; 3-oxoacyl-[acyl-carrier-protein] synthase II: G3M70_04945, G3M70_05085, fabF.
(14) 3-Oxodecanoyl-[acp] <=> (3R)-3-Hydroxydecanoyl-[acyl-carrier protein]. (3R)-3-Hydroxydecanoyl-[acyl-carrier protein] + NADP+ <=> 3-Oxodecanoyl-[acp] + NADPH (R04534, EC 1.1.1.100). Catalysed by 3-oxoacyl-[acyl-carrier protein] reductase: G3M70_05315, G3M70_08730, fabG.
(15) (3R)-3-Hydroxydecanoyl-[acyl-carrier protein] <=> trans-Dec-2-enoyl-[acp]. (3R)-3-Hydroxydecanoyl-[acyl-carrier protein] <=> trans-Dec-2-enoyl-[acp] + H2O (R04535, EC 4.2.1.59). Catalysed by 3-hydroxyacyl-[acyl-carrier-protein] dehydratase: fabZ, G3M70_05310.
(16) trans-Dec-2-enoyl-[acp] <=> Decanoyl-[acp]. Decanoyl-[acp] + NAD+ <=> trans-Dec-2-enoyl-[acp] + NADH + H+ (R04961, EC 1.3.1.9). Catalysed by enoyl-[acyl-carrier protein] reductase I: G3M70_05305. Alternatively: Decanoyl-[acp] + NADP+ <=> trans-Dec-2-enoyl-[acp] + NADPH + H+ (R04962, EC 1.3.1.10). Catalysed by enoyl-[acyl-carrier protein] reductase I: G3M70_05305.
(17) Decanoyl-[acp] + Malonyl-[acyl-carrier protein] <=> 3-Oxododecanoyl-[acp]. Decanoyl-[acp] + Malonyl-[acyl-carrier protein] <=> 3-Oxododecanoyl-[acp] + CO2 + Acyl-carrier protein (R04963, EC 2.3.1.179, 2.3.1.41). Catalysed by 3-oxoacyl-[acyl-carrier-protein] synthase I: G3M70_08310; 3-oxoacyl-[acyl-carrier-protein] synthase II: G3M70_04945, G3M70_05085, fabF.
(18) 3-Oxododecanoyl-[acp] <=> (3R)-3-Hydroxydodecanoyl-[acyl-carrier protein]. (3R)-3-Hydroxydodecanoyl-[acyl-carrier protein] + NADP+ <=> 3-Oxododecanoyl-[acp] + NADPH + H+ (R04964, EC 1.1.1.100). Catalysed by 3-oxoacyl-[acyl-carrier protein] reductase: G3M70_05315, G3M70_08730, fabG.
(19) (3R)-3-Hydroxydodecanoyl-[acyl-carrier protein] <=> trans-Dodec-2-enoyl-[acp]. (3R)-3-Hydroxydodecanoyl-[acyl-carrier protein] <=> trans-Dodec-2-enoyl-[acp] + H2O (R04965, EC 4.2.1.59). Catalysed by 3-hydroxyacyl-[acyl-carrier-protein] dehydratase: fabZ, G3M70_05310.
(20) trans-Dodec-2-enoyl-[acp] <=> Dodecanoyl-[acyl-carrier protein]. Dodecanoyl-[acyl-carrier protein] + NAD+ <=> trans-Dodec-2-enoyl-[acp] + NADH + H+ (R04724, EC 1.3.1.9). Catalysed by enoyl-[acyl-carrier protein] reductase I: G3M70_05305. Alternatively: Dodecanoyl-[acyl-carrier protein] + NADP+ <=> trans-Dodec-2-enoyl-[acp] + NADPH + H+ (R04725, EC 1.3.1.10). Catalysed by enoyl-[acyl-carrier protein] reductase I: G3M70_05305.
(21) Dodecanoyl-[acyl-carrier protein] + Malonyl-[acyl-carrier protein] <=> 3-Oxotetradecanoyl-[acp]. Dodecanoyl-[acyl-carrier protein] + Malonyl-[acyl-carrier protein] <=> 3-Oxotetradecanoyl-[acp] + CO2 + Acyl-carrier protein (R04726, EC 2.3.1.179, 2.3.1.41). Catalysed by 3-oxoacyl-[acyl-carrier-protein] synthase I: G3M70_08310; 3-oxoacyl-[acyl-carrier-protein] synthase II: G3M70_04945, G3M70_05085, fabF.
(22) 3-Oxotetradecanoyl-[acp] <=> (3R)-3-Hydroxytetradecanoyl-[acyl-carrier protein]. (3R)-3-Hydroxytetradecanoyl-[acyl-carrier protein] + NADP+ <=> 3-Oxotetradecanoyl-[acp] + NADPH + H+ (R04566, EC 1.1.1.100). Catalysed by 3-oxoacyl-[acyl-carrier protein] reductase: G3M70_05315, G3M70_08730, fabG.
(23) (3R)-3-Hydroxytetradecanoyl-[acyl-carrier protein] <=> trans-Tetradec-2-enoyl-[acp]. (3R)-3-Hydroxytetradecanoyl-[acyl-carrier protein] <=> trans-Tetradec-2-enoyl-[acp] + H2O (R04568, EC 4.2.1.59). Catalysed by 3-hydroxyacyl-[acyl-carrier-protein] dehydratase: fabZ, G3M70_05310.
(24) trans-Tetradec-2-enoyl-[acp] <=> Tetradecanoyl-[acp]. Tetradecanoyl-[acp] + NAD+ <=> trans-Tetradec-2-enoyl-[acp] + NADH + H+ (R04966, EC 1.3.1.9). Catalysed by enoyl-[acyl-carrier protein] reductase I: G3M70_05305. Alternatively: Tetradecanoyl-[acp] + NADP+ <=> trans-Tetradec-2-enoyl-[acp] + NADPH + H+ (R04967, EC 1.3.1.10). Catalysed by enoyl-[acyl-carrier protein] reductase I: G3M70_05305.
(25) Tetradecanoyl-[acp] + Malonyl-[acyl-carrier protein] <=> 3-Oxohexadecanoyl-[acp]. Tetradecanoyl-[acp] + Malonyl-[acyl-carrier protein] <=> 3-Oxohexadecanoyl-[acp] + CO2 + Acyl-carrier protein (R04968, EC 2.3.1.179, 2.3.1.41). Catalysed by 3-oxoacyl-[acyl-carrier-protein] synthase I: G3M70_08310; 3-oxoacyl-[acyl-carrier-protein] synthase II: G3M70_04945, G3M70_05085, fabF.
(26) 3-Oxohexadecanoyl-[acp] <=> (3R)-3-Hydroxypalmitoyl-[acyl-carrier protein]. (3R)-3-Hydroxypalmitoyl-[acyl-carrier protein] + NADP+ <=> 3-Oxohexadecanoyl-[acp] + NADPH + H+ (R04543, EC 1.1.1.100). Catalysed by 3-oxoacyl-[acyl-carrier protein] reductase: G3M70_05315, G3M70_08730, fabG.
(27) (3R)-3-Hydroxypalmitoyl-[acyl-carrier protein] <=> trans-Hexadec-2-enoyl-[acp]. (3R)-3-Hydroxypalmitoyl-[acyl-carrier protein] <=> trans-Hexadec-2-enoyl-[acp] + H2O (R04544, EC 4.2.1.59). Catalysed by 3-hydroxyacyl-[acyl-carrier-protein] dehydratase: fabZ, G3M70_05310.
(28) trans-Hexadec-2-enoyl-[acp] <=> Hexadecanoyl-[acp]. Hexadecanoyl-[acp] + NAD+ <=> trans-Hexadec-2-enoyl-[acp] + NADH + H+ (R04969, EC 1.3.1.9). Catalysed by enoyl-[acyl-carrier protein] reductase I: G3M70_05305. Alternatively: Hexadecanoyl-[acp] + NADP+ <=> trans-Hexadec-2-enoyl-[acp] + NADPH + H+ (R04970, EC 1.3.1.10). Catalysed by enoyl-[acyl-carrier protein] reductase I: G3M70_05305.

[Valine/isoleucine biosynthesis, pyruvate => valine / 2-oxobutanoate => isoleucine (module M00019, complete in this genome)]
(1) Pyruvate <=> (S)-2-Acetolactate. (S)-2-Acetolactate + CO2 <=> 2 Pyruvate (R00226, EC 2.2.1.6). Catalysed by acetolactate synthase I/II/III large subunit: ilvB (G3M70_02385), G3M70_10765; acetolactate synthase I/III small subunit: ilvN (G3M70_15235).
(2) (S)-2-Acetolactate <=> 3-Hydroxy-3-methyl-2-oxobutanoic acid (R05071, EC 1.1.1.86). Catalysed by ketol-acid reductoisomerase: ilvC (G3M70_15230).
(3) 3-Hydroxy-3-methyl-2-oxobutanoic acid => (R)-2,3-Dihydroxy-3-methylbutanoate. (R)-2,3-Dihydroxy-3-methylbutanoate + NADP+ <=> 3-Hydroxy-3-methyl-2-oxobutanoic acid + NADPH + H+ (R04440, EC 1.1.1.86). Catalysed by ketol-acid reductoisomerase: ilvC.
Alternative to steps 2-3: (S)-2-Acetolactate => (R)-2,3-Dihydroxy-3-methylbutanoate. (R)-2,3-Dihydroxy-3-methylbutanoate + NADP+ <=> (S)-2-Acetolactate + NADPH + H+ (R04439, EC 1.1.1.86). Catalysed by ketol-acid reductoisomerase: ilvC.
(4) (R)-2,3-Dihydroxy-3-methylbutanoate <=> 3-Methyl-2-oxobutanoic acid. (R)-2,3-Dihydroxy-3-methylbutanoate <=> 3-Methyl-2-oxobutanoic acid + H2O (R04441, EC 4.2.1.9). Catalysed by dihydroxy-acid dehydratase: ilvD (G3M70_13750).
(5) 3-Methyl-2-oxobutanoic acid <=> L-Valine. L-Valine + 2-Oxoglutarate <=> 3-Methyl-2-oxobutanoic acid + L-Glutamate (R01214, EC 2.6.1.42). Catalysed by branched-chain amino acid aminotransferase: G3M70_10555, G3M70_16085, G3M70_16245.
(6) New starting compound: 2-Oxobutanoate <=> (S)-2-Aceto-2-hydroxybutanoate. Pyruvate + 2-Oxobutanoate <=> (S)-2-Aceto-2-hydroxybutanoate + CO2 (R08648, EC 2.2.1.6). Catalysed by acetolactate synthase I/II/III large subunit: ilvB, G3M70_10765; acetolactate synthase I/III small subunit: ilvN.
(7) (S)-2-Aceto-2-hydroxybutanoate <=> (R)-3-Hydroxy-3-methyl-2-oxopentanoate (R05069, EC 1.1.1.86). Catalysed by ketol-acid reductoisomerase: ilvC.
(8) (R)-3-Hydroxy-3-methyl-2-oxopentanoate => (R)-2,3-Dihydroxy-3-methylpentanoate. (R)-2,3-Dihydroxy-3-methylpentanoate + NADP+ <=> (R)-3-Hydroxy-3-methyl-2-oxopentanoate + NADPH + H+ (R05068, EC 1.1.1.86). Catalysed by ketol-acid reductoisomerase: ilvC.
(9) (R)-2,3-Dihydroxy-3-methylpentanoate <=> (S)-3-Methyl-2-oxopentanoic acid. (R)-2,3-Dihydroxy-3-methylpentanoate <=> (S)-3-Methyl-2-oxopentanoic acid + H2O (R05070, EC 4.2.1.9). Catalysed by dihydroxy-acid dehydratase: ilvD.
(10) (S)-3-Methyl-2-oxopentanoic acid <=> L-Isoleucine. L-Isoleucine + 2-Oxoglutarate <=> (S)-3-Methyl-2-oxopentanoic acid + L-Glutamate (R02199, EC 2.6.1.42). Catalysed by branched-chain amino acid aminotransferase: G3M70_10555, G3M70_16085, G3M70_16245.

[De novo purine biosynthesis, PRPP + glutamine => IMP (module M00048, complete in this genome)]
(1) 5-Phospho-alpha-D-ribose 1-diphosphate + L-Glutamine <=> 5-Phosphoribosylamine. 5-Phosphoribosylamine + Diphosphate + L-Glutamate <=> L-Glutamine + 5-Phospho-alpha-D-ribose 1-diphosphate + H2O (R01072, EC 2.4.2.14). Catalysed by amidophosphoribosyltransferase: G3M70_08040.
(2) 5-Phosphoribosylamine <=> 5'-Phosphoribosylglycinamide. ATP + 5-Phosphoribosylamine + Glycine <=> ADP + Orthophosphate + 5'-Phosphoribosylglycinamide (R04144, EC 6.3.4.13). Catalysed by phosphoribosylamine---glycine ligase: purD (G3M70_06595).
(3) 5'-Phosphoribosylglycinamide <=> 5'-Phosphoribosyl-N-formylglycinamide. 10-Formyltetrahydrofolate + 5'-Phosphoribosylglycinamide <=> Tetrahydrofolate + 5'-Phosphoribosyl-N-formylglycinamide (R04325, EC 2.1.2.2). Catalysed by phosphoribosylglycinamide formyltransferase 1: G3M70_09925, G3M70_12655.
(4) 5'-Phosphoribosyl-N-formylglycinamide <=> 2-(Formamido)-N1-(5'-phosphoribosyl)acetamidine. ATP + 5'-Phosphoribosyl-N-formylglycinamide + L-Glutamine + H2O <=> ADP + Orthophosphate + 2-(Formamido)-N1-(5'-phosphoribosyl)acetamidine + L-Glutamate (R04463, EC 6.3.5.3). Catalysed by phosphoribosylformylglycinamidine synthase subunit PurS: purS (G3M70_08025); phosphoribosylformylglycinamidine synthase subunit PurQ / glutaminase: purQ (G3M70_08030); phosphoribosylformylglycinamidine synthase subunit PurL: purL (G3M70_08035).
(5) 2-(Formamido)-N1-(5'-phosphoribosyl)acetamidine <=> Aminoimidazole ribotide. ATP + 2-(Formamido)-N1-(5'-phosphoribosyl)acetamidine <=> ADP + Orthophosphate + Aminoimidazole ribotide (R04208, EC 6.3.3.1). Catalysed by phosphoribosylformylglycinamidine cyclo-ligase: purM (G3M70_09045).
(6) Aminoimidazole ribotide <=> 5-Carboxyamino-1-(5-phospho-D-ribosyl)imidazole. ATP + Aminoimidazole ribotide + HCO3- <=> ADP + Orthophosphate + 5-Carboxyamino-1-(5-phospho-D-ribosyl)imidazole (R07404, EC 6.3.4.18). Catalysed by 5-(carboxyamino)imidazole ribonucleotide synthase: G3M70_09260.
(7) 5-Carboxyamino-1-(5-phospho-D-ribosyl)imidazole <=> 1-(5-Phospho-D-ribosyl)-5-amino-4-imidazolecarboxylate (R07405, EC 5.4.99.18). Catalysed by 5-(carboxyamino)imidazole ribonucleotide mutase: purE (G3M70_09255).
(8) 1-(5-Phospho-D-ribosyl)-5-amino-4-imidazolecarboxylate <=> 1-(5'-Phosphoribosyl)-5-amino-4-(N-succinocarboxamide)-imidazole. ATP + 1-(5-Phospho-D-ribosyl)-5-amino-4-imidazolecarboxylate + L-Aspartate <=> ADP + Orthophosphate + 1-(5'-Phosphoribosyl)-5-amino-4-(N-succinocarboxamide)-imidazole (R04591, EC 6.3.2.6). Catalysed by phosphoribosylaminoimidazole-succinocarboxamide synthase: G3M70_07820.
(9) 1-(5'-Phosphoribosyl)-5-amino-4-(N-succinocarboxamide)-imidazole <=> 1-(5'-Phosphoribosyl)-5-amino-4-imidazolecarboxamide. 1-(5'-Phosphoribosyl)-5-amino-4-(N-succinocarboxamide)-imidazole <=> Fumarate + 1-(5'-Phosphoribosyl)-5-amino-4-imidazolecarboxamide (R04559, EC 4.3.2.2). Catalysed by adenylosuccinate lyase: G3M70_07815.
(10) 1-(5'-Phosphoribosyl)-5-amino-4-imidazolecarboxamide <=> 1-(5'-Phosphoribosyl)-5-formamido-4-imidazolecarboxamide. 10-Formyltetrahydrofolate + 1-(5'-Phosphoribosyl)-5-amino-4-imidazolecarboxamide <=> Tetrahydrofolate + 1-(5'-Phosphoribosyl)-5-formamido-4-imidazolecarboxamide (R04560, EC 2.1.2.3). Catalysed by phosphoribosylaminoimidazolecarboxamide formyltransferase / IMP cyclohydrolase: purH (G3M70_07955).
(11) 1-(5'-Phosphoribosyl)-5-formamido-4-imidazolecarboxamide <=> IMP. IMP + H2O <=> 1-(5'-Phosphoribosyl)-5-formamido-4-imidazolecarboxamide (R01127, EC 3.5.4.10). Catalysed by phosphoribosylaminoimidazolecarboxamide formyltransferase / IMP cyclohydrolase: purH.

[Glycolysis (Embden-Meyerhof pathway), glucose => pyruvate (module M00001, complete in this genome)]
(1) alpha-D-Glucose <=> alpha-D-Glucose 6-phosphate. ATP + alpha-D-Glucose <=> ADP + alpha-D-Glucose 6-phosphate (R01786, EC 2.7.1.2). Catalysed by glucokinase: glk (G3M70_14985).
(2) alpha-D-Glucose 6-phosphate <=> D-Fructose 6-phosphate (R13199, EC 5.3.1.9). Catalysed by glucose-6-phosphate isomerase: G3M70_14975.
(3) D-Fructose 6-phosphate <=> D-Fructose 1,6-bisphosphate. ATP + D-Fructose 6-phosphate <=> ADP + D-Fructose 1,6-bisphosphate (R00756, EC 2.7.1.11). Catalysed by ATP-dependent phosphofructokinase / diphosphate-dependent phosphofructokinase: G3M70_02905.
(4) D-Fructose 1,6-bisphosphate <=> Glycerone phosphate + D-Glyceraldehyde 3-phosphate (R01068, EC 4.1.2.13). Catalysed by fructose-bisphosphate aldolase, class II: G3M70_17280.
(5) Glycerone phosphate <=> D-Glyceraldehyde 3-phosphate. D-Glyceraldehyde 3-phosphate <=> Glycerone phosphate (R01015, EC 5.3.1.1). Catalysed by triosephosphate isomerase (TIM): G3M70_16815.
(6) D-Glyceraldehyde 3-phosphate <=> 3-Phospho-D-glyceroyl phosphate. D-Glyceraldehyde 3-phosphate + Orthophosphate + NAD+ <=> 3-Phospho-D-glyceroyl phosphate + NADH + H+ (R01061, EC 1.2.1.12). Catalysed by glyceraldehyde 3-phosphate dehydrogenase (phosphorylating): gap (G3M70_16820).
(7) 3-Phospho-D-glyceroyl phosphate <=> 3-Phospho-D-glycerate. ATP + 3-Phospho-D-glycerate <=> ADP + 3-Phospho-D-glyceroyl phosphate (R01512, EC 2.7.2.3). Catalysed by phosphoglycerate kinase: G3M70_16720.
(8) 3-Phospho-D-glycerate <=> 2-Phospho-D-glycerate. 2-Phospho-D-glycerate <=> 3-Phospho-D-glycerate (R01518, EC 5.4.2.11, 5.4.2.12). Catalysed by 2,3-bisphosphoglycerate-dependent phosphoglycerate mutase: gpmA (G3M70_02980); 2,3-bisphosphoglycerate-independent phosphoglycerate mutase: G3M70_03905.
(9) 2-Phospho-D-glycerate <=> Phosphoenolpyruvate. 2-Phospho-D-glycerate <=> Phosphoenolpyruvate + H2O (R00658, EC 4.2.1.11). Catalysed by enolase 1/2/3: eno (G3M70_15680).
(10) Phosphoenolpyruvate <=> Pyruvate. ATP + Pyruvate <=> ADP + Phosphoenolpyruvate (R00200, EC 2.7.1.40). Catalysed by pyruvate kinase: pyk (G3M70_04460).

[Lysine biosynthesis, DAP aminotransferase pathway, aspartate => lysine (module M00527, complete in this genome)]
(1) L-Aspartate <=> 4-Phospho-L-aspartate. ATP + L-Aspartate <=> ADP + 4-Phospho-L-aspartate (R00480, EC 2.7.2.4). Catalysed by aspartate kinase: G3M70_03900.
(2) 4-Phospho-L-aspartate <=> L-Aspartate 4-semialdehyde. L-Aspartate 4-semialdehyde + Orthophosphate + NADP+ <=> 4-Phospho-L-aspartate + NADPH + H+ (R02291, EC 1.2.1.11). Catalysed by aspartate-semialdehyde dehydrogenase: G3M70_15560.
(3) L-Aspartate 4-semialdehyde <=> (2S,4S)-4-Hydroxy-2,3,4,5-tetrahydrodipicolinate. L-Aspartate 4-semialdehyde + Pyruvate <=> (2S,4S)-4-Hydroxy-2,3,4,5-tetrahydrodipicolinate + H2O (R10147, EC 4.3.3.7). Catalysed by 4-hydroxy-tetrahydrodipicolinate synthase: G3M70_02260.
(4) (2S,4S)-4-Hydroxy-2,3,4,5-tetrahydrodipicolinate <=> 2,3,4,5-Tetrahydrodipicolinate. 2,3,4,5-Tetrahydrodipicolinate + NAD+ + H2O <=> (2S,4S)-4-Hydroxy-2,3,4,5-tetrahydrodipicolinate + NADH + H+ (R04198, EC 1.17.1.8). Catalysed by 4-hydroxy-tetrahydrodipicolinate reductase: dapB (G3M70_02255). Alternatively: 2,3,4,5-Tetrahydrodipicolinate + NADP+ + H2O <=> (2S,4S)-4-Hydroxy-2,3,4,5-tetrahydrodipicolinate + NADPH + H+ (R04199, EC 1.17.1.8). Catalysed by 4-hydroxy-tetrahydrodipicolinate reductase: dapB.
(5) 2,3,4,5-Tetrahydrodipicolinate <=> LL-2,6-Diaminoheptanedioate. LL-2,6-Diaminoheptanedioate + 2-Oxoglutarate <=> 2,3,4,5-Tetrahydrodipicolinate + L-Glutamate + H2O (R07613, EC 2.6.1.83). Catalysed by LL-diaminopimelate aminotransferase: G3M70_14555.
(6) LL-2,6-Diaminoheptanedioate <=> meso-2,6-Diaminoheptanedioate (R02735, EC 5.1.1.7). Catalysed by diaminopimelate epimerase: G3M70_02265.
(7) meso-2,6-Diaminoheptanedioate <=> L-Lysine. meso-2,6-Diaminoheptanedioate <=> L-Lysine + CO2 (R00451, EC 4.1.1.20). Catalysed by diaminopimelate decarboxylase: lysA (G3M70_13605).

[Gluconeogenesis, oxaloacetate => fructose-6P (module M00003, complete in this genome)]
(1) Oxaloacetate <=> Phosphoenolpyruvate. ATP + Oxaloacetate <=> ADP + Phosphoenolpyruvate + CO2 (R00341, EC 4.1.1.49). Catalysed by phosphoenolpyruvate carboxykinase (ATP): pckA (G3M70_08860).
(2) Phosphoenolpyruvate <=> 2-Phospho-D-glycerate. Reaction R00658 (eno), as in step 9 of module M00001.
(3) 2-Phospho-D-glycerate <=> 3-Phospho-D-glycerate. Reaction R01518 (gpmA, G3M70_03905), as in step 8 of module M00001.
(4) 3-Phospho-D-glycerate <=> 3-Phospho-D-glyceroyl phosphate. Reaction R01512 (G3M70_16720), as in step 7 of module M00001.
(5) 3-Phospho-D-glyceroyl phosphate <=> D-Glyceraldehyde 3-phosphate. Reaction R01061 (gap), as in step 6 of module M00001.
(6) D-Glyceraldehyde 3-phosphate <=> Glycerone phosphate. Reaction R01015 (G3M70_16815), as in step 5 of module M00001.
(7) Glycerone phosphate + D-Glyceraldehyde 3-phosphate <=> D-Fructose 1,6-bisphosphate. Reaction R01068 (G3M70_17280), as in step 4 of module M00001.
(8) D-Fructose 1,6-bisphosphate <=> D-Fructose 6-phosphate. D-Fructose 1,6-bisphosphate + H2O <=> D-Fructose 6-phosphate + Orthophosphate (R00762, EC 3.1.3.11). Catalysed by fructose-1,6-bisphosphatase I: fbp (G3M70_15895).

[PreQ1 biosynthesis, GTP => 7-Aminomethyl-7-deazaguanine (module M00988, complete in this genome)]
(1) GTP <=> Formamidopyrimidine nucleoside triphosphate. GTP + H2O <=> Formamidopyrimidine nucleoside triphosphate (R00428, EC 3.5.4.16). Catalysed by GTP cyclohydrolase IA: folE (G3M70_13130); GTP cyclohydrolase IB: G3M70_11790.
(2) Formamidopyrimidine nucleoside triphosphate <=> 2,5-Diaminopyrimidine nucleoside triphosphate. Formamidopyrimidine nucleoside triphosphate + H2O <=> 2,5-Diaminopyrimidine nucleoside triphosphate + Formate (R05046, EC 3.5.4.16). Catalysed by GTP cyclohydrolase IA: folE; GTP cyclohydrolase IB: G3M70_11790.
(3) 2,5-Diaminopyrimidine nucleoside triphosphate <=> 2,5-Diamino-6-(5'-triphosphoryl-3',4'-trihydroxy-2'-oxopentyl)-amino-4-oxopyrimidine (R05048, EC 3.5.4.16). Catalysed by GTP cyclohydrolase IA: folE; GTP cyclohydrolase IB: G3M70_11790.
(4) 2,5-Diamino-6-(5'-triphosphoryl-3',4'-trihydroxy-2'-oxopentyl)-amino-4-oxopyrimidine <=> 7,8-Dihydroneopterin 3'-triphosphate. 7,8-Dihydroneopterin 3'-triphosphate + H2O <=> 2,5-Diamino-6-(5'-triphosphoryl-3',4'-trihydroxy-2'-oxopentyl)-amino-4-oxopyrimidine (R04639, EC 3.5.4.16). Catalysed by GTP cyclohydrolase IA: folE; GTP cyclohydrolase IB: G3M70_11790.
(5) 7,8-Dihydroneopterin 3'-triphosphate <=> 6-Carboxy-5,6,7,8-tetrahydropterin. 7,8-Dihydroneopterin 3'-triphosphate + H2O <=> 6-Carboxy-5,6,7,8-tetrahydropterin + Acetaldehyde + Triphosphate (R09959, EC 4.1.2.50). Catalysed by 6-pyruvoyltetrahydropterin/6-carboxytetrahydropterin synthase: G3M70_12520, G3M70_13135.
(6) 6-Carboxy-5,6,7,8-tetrahydropterin <=> 7-Carboxy-7-carbaguanine. 6-Carboxy-5,6,7,8-tetrahydropterin <=> 7-Carboxy-7-carbaguanine + Ammonia (R10002, EC 4.3.99.3). Catalysed by 7-carboxy-7-deazaguanine synthase: G3M70_08490.
(7) 7-Carboxy-7-carbaguanine <=> 7-Cyano-7-carbaguanine. 2 ATP + Ammonia + 7-Carboxy-7-carbaguanine <=> 2 AMP + 2 Diphosphate + 7-Cyano-7-carbaguanine (R09978, EC 6.3.4.20). Catalysed by 7-cyano-7-deazaguanine synthase: queC (G3M70_08570).
(8) 7-Cyano-7-carbaguanine <=> 7-Aminomethyl-7-carbaguanine. 7-Aminomethyl-7-carbaguanine + 2 NADP+ <=> 7-Cyano-7-carbaguanine + 2 NADPH + 2 H+ (R07605, EC 1.7.1.13). Catalysed by 7-cyano-7-deazaguanine reductase: queF (G3M70_01790).

[Shikimate pathway, phosphoenolpyruvate + erythrose-4P => chorismate (module M00022, complete in this genome)]
(1) Phosphoenolpyruvate + D-Erythrose 4-phosphate <=> 2-Dehydro-3-deoxy-D-arabino-heptonate 7-phosphate. Phosphoenolpyruvate + D-Erythrose 4-phosphate + H2O <=> 2-Dehydro-3-deoxy-D-arabino-heptonate 7-phosphate + Orthophosphate (R01826, EC 2.5.1.54). Catalysed by 3-deoxy-7-phosphoheptulonate synthase: aroF (G3M70_07860).
(2) 2-Dehydro-3-deoxy-D-arabino-heptonate 7-phosphate <=> 3-Dehydroquinate. 2-Dehydro-3-deoxy-D-arabino-heptonate 7-phosphate <=> 3-Dehydroquinate + Orthophosphate (R03083, EC 4.2.3.4). Catalysed by 3-dehydroquinate synthase: aroB (G3M70_09365).
(3) 3-Dehydroquinate <=> 3-Dehydroshikimate. 3-Dehydroquinate <=> 3-Dehydroshikimate + H2O (R03084, EC 4.2.1.10). Catalysed by 3-dehydroquinate dehydratase / shikimate dehydrogenase: aroE (G3M70_11385).
(4) 3-Dehydroshikimate <=> Shikimate. Shikimate + NADP+ <=> 3-Dehydroshikimate + NADPH + H+ (R02413, EC 1.1.1.25). Catalysed by 3-dehydroquinate dehydratase / shikimate dehydrogenase: aroE.
(5) Shikimate <=> Shikimate 3-phosphate. ATP + Shikimate <=> ADP + Shikimate 3-phosphate (R02412, EC 2.7.1.71). Catalysed by shikimate kinase: G3M70_12060.
(6) Shikimate 3-phosphate <=> 5-O-(1-Carboxyvinyl)-3-phosphoshikimate. Phosphoenolpyruvate + Shikimate 3-phosphate <=> Orthophosphate + 5-O-(1-Carboxyvinyl)-3-phosphoshikimate (R03460, EC 2.5.1.19). Catalysed by 3-phosphoshikimate 1-carboxyvinyltransferase: aroA (G3M70_04105).
(7) 5-O-(1-Carboxyvinyl)-3-phosphoshikimate <=> Chorismate. 5-O-(1-Carboxyvinyl)-3-phosphoshikimate <=> Chorismate + Orthophosphate (R01714, EC 4.2.3.5). Catalysed by chorismate synthase: aroC (G3M70_05605).

[Citrate cycle, first carbon oxidation, oxaloacetate => 2-oxoglutarate (module M00010, complete in this genome)]
(1) Oxaloacetate + Acetyl-CoA <=> Citrate. Citrate + CoA <=> Acetyl-CoA + H2O + Oxaloacetate (R00351, EC 2.3.3.1). Catalysed by citrate synthase: G3M70_15125.
(2) Citrate <=> Isocitrate. Citrate <=> cis-Aconitate + H2O (R01325, EC 4.2.1.3). Catalysed by aconitate hydratase: G3M70_16640. Then: Isocitrate <=> cis-Aconitate + H2O (R01900, EC 4.2.1.3). Catalysed by aconitate hydratase: G3M70_16640. Alternatively: Citrate <=> Isocitrate (R01324, EC 4.2.1.3). Catalysed by aconitate hydratase: G3M70_16640.
(3) Isocitrate <=> 2-Oxoglutarate. Isocitrate + NADP+ <=> Oxalosuccinate + NADPH + H+ (R01899, EC 1.1.1.42). Catalysed by isocitrate dehydrogenase: G3M70_17595. Then: Oxalosuccinate <=> 2-Oxoglutarate + CO2 (R00268, EC 1.1.1.42). Catalysed by isocitrate dehydrogenase: G3M70_17595. Alternatively: Isocitrate + NADP+ <=> 2-Oxoglutarate + CO2 + NADPH + H+ (R00267, EC 1.1.1.42). Catalysed by isocitrate dehydrogenase: G3M70_17595.

[UDP-MurNAc biosynthesis, Fru-6P => UDP-MurNAc (module M00995, complete in this genome)]
(1) D-Fructose 6-phosphate <=> D-Glucosamine 6-phosphate. L-Glutamine + D-Fructose 6-phosphate <=> L-Glutamate + D-Glucosamine 6-phosphate (R00768, EC 2.6.1.16). Catalysed by glutamine---fructose-6-phosphate transaminase (isomerizing): glmS (G3M70_00765).
(2) D-Glucosamine 6-phosphate <=> alpha-D-Glucosamine 1-phosphate. alpha-D-Glucosamine 1-phosphate <=> D-Glucosamine 6-phosphate (R02060, EC 5.4.2.10). Catalysed by phosphoglucosamine mutase: G3M70_06330.
(3) alpha-D-Glucosamine 1-phosphate <=> N-Acetyl-alpha-D-glucosamine 1-phosphate. Acetyl-CoA + alpha-D-Glucosamine 1-phosphate <=> CoA + N-Acetyl-alpha-D-glucosamine 1-phosphate (R05332, EC 2.3.1.157). Catalysed by bifunctional UDP-N-acetylglucosamine pyrophosphorylase / glucosamine-1-phosphate N-acetyltransferase: G3M70_00775, G3M70_06325; UDP-N-acetylglucosamine diphosphorylase / glucose-1-phosphate thymidylyltransferase / UDP-N-acetylgalactosamine diphosphorylase / glucosamine-1-phosphate N-acetyltransferase / galactosamine-1-phosphate N-acetyltransferase: G3M70_00770.
(4) N-Acetyl-alpha-D-glucosamine 1-phosphate <=> UDP-N-acetyl-alpha-D-glucosamine. UTP + N-Acetyl-alpha-D-glucosamine 1-phosphate <=> Diphosphate + UDP-N-acetyl-alpha-D-glucosamine (R00416, EC 2.7.7.23). Catalysed by bifunctional UDP-N-acetylglucosamine pyrophosphorylase / glucosamine-1-phosphate N-acetyltransferase: G3M70_00775, G3M70_06325; UDP-N-acetylglucosamine diphosphorylase / glucose-1-phosphate thymidylyltransferase / UDP-N-acetylgalactosamine diphosphorylase / glucosamine-1-phosphate N-acetyltransferase / galactosamine-1-phosphate N-acetyltransferase: G3M70_00770.
(5) UDP-N-acetyl-alpha-D-glucosamine <=> UDP-N-acetyl-3-(1-carboxyvinyl)-D-glucosamine. Phosphoenolpyruvate + UDP-N-acetyl-alpha-D-glucosamine <=> UDP-N-acetyl-3-(1-carboxyvinyl)-D-glucosamine + Orthophosphate (R00660, EC 2.5.1.7). Catalysed by UDP-N-acetylglucosamine 1-carboxyvinyltransferase: murA (G3M70_08915).
(6) UDP-N-acetyl-3-(1-carboxyvinyl)-D-glucosamine <=> UDP-N-acetylmuramate. UDP-N-acetylmuramate + NAD+ <=> UDP-N-acetyl-3-(1-carboxyvinyl)-D-glucosamine + NADH + H+ (R03191, EC 1.3.1.98). Catalysed by UDP-N-acetylmuramate dehydrogenase: murB (G3M70_01725). Alternatively: UDP-N-acetylmuramate + NADP+ <=> UDP-N-acetyl-3-(1-carboxyvinyl)-D-glucosamine + NADPH + H+ (R03192, EC 1.3.1.98). Catalysed by UDP-N-acetylmuramate dehydrogenase: murB.

[Tryptophan biosynthesis, chorismate => tryptophan (module M00023, complete in this genome)]
(1) Chorismate <=> Anthranilate. Chorismate + Ammonia <=> Anthranilate + Pyruvate + H2O (R00985, EC 4.1.3.27). Catalysed by anthranilate synthase component I: trpE (G3M70_15425); anthranilate synthase component II: pabA (G3M70_15430). Alternatively: Chorismate + L-Glutamine <=> Anthranilate + Pyruvate + L-Glutamate (R00986, EC 4.1.3.27). Catalysed by anthranilate synthase component I: trpE; anthranilate synthase component II: pabA.
(2) Anthranilate <=> N-(5-Phospho-D-ribosyl)anthranilate. N-(5-Phospho-D-ribosyl)anthranilate + Diphosphate <=> Anthranilate + 5-Phospho-alpha-D-ribose 1-diphosphate (R01073, EC 2.4.2.18). Catalysed by anthranilate phosphoribosyltransferase: trpD (G3M70_15435).
(3) N-(5-Phospho-D-ribosyl)anthranilate <=> 1-(2-Carboxyphenylamino)-1-deoxy-D-ribulose 5-phosphate (R03509, EC 5.3.1.24). Catalysed by phosphoribosylanthranilate isomerase: G3M70_15445.
(4) 1-(2-Carboxyphenylamino)-1-deoxy-D-ribulose 5-phosphate <=> Indoleglycerol phosphate. 1-(2-Carboxyphenylamino)-1-deoxy-D-ribulose 5-phosphate <=> Indoleglycerol phosphate + CO2 + H2O (R03508, EC 4.1.1.48). Catalysed by indole-3-glycerol phosphate synthase: trpC (G3M70_15440).
(5) Indoleglycerol phosphate <=> L-Tryptophan. L-Serine + Indoleglycerol phosphate <=> L-Tryptophan + D-Glyceraldehyde 3-phosphate + H2O (R02722, EC 4.2.1.20). Catalysed by tryptophan synthase alpha chain: G3M70_15455; tryptophan synthase beta chain: trpB (G3M70_15450).

[Threonine biosynthesis, aspartate => homoserine => threonine (module M00018, complete in this genome)]
(1) L-Aspartate <=> 4-Phospho-L-aspartate. Reaction R00480 (G3M70_03900), as in step 1 of module M00527.
(2) 4-Phospho-L-aspartate <=> L-Aspartate 4-semialdehyde. Reaction R02291 (G3M70_15560), as in step 2 of module M00527.
(3) L-Aspartate 4-semialdehyde <=> L-Homoserine. L-Homoserine + NAD+ <=> L-Aspartate 4-semialdehyde + NADH + H+ (R01773, EC 1.1.1.3). Catalysed by homoserine dehydrogenase: G3M70_17350. Alternatively: L-Homoserine + NADP+ <=> L-Aspartate 4-semialdehyde + NADPH + H+ (R01775, EC 1.1.1.3). Catalysed by homoserine dehydrogenase: G3M70_17350.
(4) L-Homoserine <=> O-Phospho-L-homoserine. ATP + L-Homoserine <=> ADP + O-Phospho-L-homoserine (R01771, EC 2.7.1.39). Catalysed by phosphoserine / homoserine phosphotransferase: thrH (G3M70_16310).
(5) O-Phospho-L-homoserine <=> L-Threonine. O-Phospho-L-homoserine + H2O <=> L-Threonine + Orthophosphate (R01466, EC 4.2.3.1). Catalysed by threonine synthase: G3M70_13910, thrC (G3M70_17345).

[Ornithine-ammonia cycle (module M00978, complete in this genome)]
(1) Ammonia <=> L-Glutamine. ATP + L-Glutamate + Ammonia <=> ADP + Orthophosphate + L-Glutamine (R00253, EC 6.3.1.2). Catalysed by glutamine synthetase: glnA (G3M70_04270).
(2) L-Glutamine <=> Carbamoyl phosphate. 2 ATP + L-Glutamine + HCO3- + H2O <=> 2 ADP + Orthophosphate + L-Glutamate + Carbamoyl phosphate (R00575, EC 6.3.5.5). Catalysed by carbamoyl-phosphate synthase large subunit: G3M70_06475, carB (G3M70_16185); carbamoyl-phosphate synthase small subunit: carA (G3M70_16175).
(3) Carbamoyl phosphate <=> L-Citrulline. Carbamoyl phosphate + L-Ornithine <=> Orthophosphate + L-Citrulline (R01398, EC 2.1.3.3). Catalysed by ornithine carbamoyltransferase: argF (G3M70_07840).
(4) L-Citrulline <=> N-(L-Arginino)succinate. ATP + L-Citrulline + L-Aspartate <=> AMP + Diphosphate + N-(L-Arginino)succinate (R01954, EC 6.3.4.5). Catalysed by argininosuccinate synthase: G3M70_14990.
(5) N-(L-Arginino)succinate <=> L-Arginine. N-(L-Arginino)succinate <=> Fumarate + L-Arginine (R01086, EC 4.3.2.1). Catalysed by argininosuccinate lyase: argH (G3M70_05855).
(6) L-Arginine <=> CO2 + Ammonia. L-Arginine + 2 H2O <=> L-Ornithine + CO2 + 2 Ammonia (R13308, EC 3.5.3.27). Catalysed by arginine dihydrolase: G3M70_07845.

[Ornithine biosynthesis, glutamate => ornithine (module M00028, complete in this genome)]
(1) L-Glutamate <=> N-Acetyl-L-glutamate. Acetyl-CoA + L-Glutamate <=> CoA + N-Acetyl-L-glutamate (R00259, EC 2.3.1.1). Catalysed by amino-acid N-acetyltransferase: G3M70_05045; glutamate N-acetyltransferase / amino-acid N-acetyltransferase: argJ (G3M70_08340).
(2) N-Acetyl-L-glutamate <=> N-Acetyl-L-glutamate 5-phosphate. ATP + N-Acetyl-L-glutamate <=> ADP + N-Acetyl-L-glutamate 5-phosphate (R02649, EC 2.7.2.8). Catalysed by acetylglutamate kinase: argB (G3M70_13775).
